One subsystem of Path2Models BMID000000141625, a genome-scale metabolic model of Streptococcus suis (strain 05ZYH33): 4 reactions and 6 genes.
The model assigns no subsystems; reactions are grouped by the KEGG pathway of their KEGG reaction, so a group may be only a fragment of its pathway. Arrows are two-way because the pipeline did not curate directions.

1. butanoyl-CoA:acetyl-CoA C-butanoyltransferase, EC 2.3.1.155, 2.3.1.16, 2.3.1.9
   CoA + 3-oxohexanoyl-CoA <=> acetyl-CoA(4-) + butanoyl-CoA  (intracellular)
   Genes: SSU05_1640

2. Acetyl-CoA:acetyl-CoA C-acetyltransferase, EC 2.3.1.16, 2.3.1.9
   CoA + acetoacetyl-CoA(4-) <=> 2 acetyl-CoA(4-)  (intracellular)
   Genes: SSU05_1640

3. primary_alcohol:NAD+ oxidoreductase, EC 1.1.1.1, 1.1.1.71
   H(+) + NADH(2-) + aldehyde <=> NAD(+) + a primary alcohol  (intracellular)
   Genes: SSU05_0279 or SSU05_0280 or SSU05_1388 or MetaCyc_GHI8_341_MONOMER or MetaCyc_GHI8_342_MONOMER

4. (S)-3-Hydroxybutanoyl-CoA hydro-lyase, EC 4.2.1.-, 4.2.1.116, 4.2.1.17, 4.2.1.55
   H2O + crotonoyl-CoA(4-) <=> (S)-3-hydroxybutanoyl-CoA(4-)  (intracellular)

Genes: SSU05_1640, SSU05_0279, SSU05_0280, SSU05_1388, MetaCyc_GHI8_341_MONOMER, MetaCyc_GHI8_342_MONOMER

Subsystem: Fatty acid degradation